Organism: Mus musculus
Category: Metabolic

Description:
A triglyceride (TG, triacylglycerol, TAG, or triacylglyceride) is an ester derived from glycerol and three fatty acids. Triglycerides are the main constituents of body fat in humans and other animals, as well as vegetable fat. They are also present in the blood to enable the bidirectional transference of adipose fat and blood glucose from the liver, and are a major component of human skin oils (Wikipedia). De novo biosynthesis of triglycerides is also known as the phosphatidic acid pathway, and it is mainly associated with the liver and adipose tissue. All membrane-localized enzymes are coloured dark green in the image. First, dihydroxyacetone phosphate (or glycerone phosphate) from glycolysis is used by the cytosolic enzyme glycerol-3-phosphate dehydrogenase [NAD(+)] to synthesize sn-glycerol 3-phosphate. Second, the mitochondrial outer membrane enzyme glycerol-3-phosphate acyltransferase esterifies an acyl-group to the sn-1 position of sn-glycerol 3-phosphate to form 1-acyl-sn-glycerol 3-phosphate (lysophosphatidic acid or LPA). The next three steps are localized to the endoplasmic reticulum membrane. The enzyme 1-acyl-sn-glycerol-3-phosphate acyltransferase converts LPA into phosphatidic acid (1,2-diacyl-sn-glycerol 3-phosphate) by esterifying an acyl-group to the sn-2 position of the glycerol backbone. Next, magnesium-dependent phosphatidate phosphatase catalyzes the conversion of phosphatidic acid into diacylglycerol. Last, the enzyme diacylglycerol O-acyltransferase synthesizes triacylglycerol from diacylglycerol and a fatty acyl-CoA.

Proteins:
Diacylglycerol O-acyltransferase 1 (Dgat1, Q9Z2A7); Glycerol-3-phosphate acyltransferase 1, mitochondrial (Gpam, Q61586); Phosphatidate phosphatase LPIN1 (Lpin1, Q91ZP3); 1-acyl-sn-glycerol-3-phosphate acyltransferase beta (Agpat2, Q8K3K7); Glycerol-3-phosphate dehydrogenase [NAD(+)], cytoplasmic (Gpd1, P13707)

Metabolites:
Coenzyme A; DG(15:0/20:1(11Z)/0:0); Dihydroxyacetone phosphate; Glycerol 3-phosphate; Gondoyl-CoA; Hydrogen Ion; LPA(15:0/0:0); NAD; NADH; Nervonoyl-CoA; PA(15:0/20:1(11Z)); Pentadecanoyl-CoA; Phosphate; TG(15:0/20:1(11Z)/24:1(15Z)); Water

Steps:
1. NADH + Dihydroxyacetone phosphate + Hydrogen Ion => NAD + Glycerol 3-phosphate; enzyme: Glycerol-3-phosphate dehydrogenase [NAD(+)], cytoplasmic (Gpd1)
2. Pentadecanoyl-CoA + Glycerol 3-phosphate => Coenzyme A + LPA(15:0/0:0); enzyme: Glycerol-3-phosphate acyltransferase 1, mitochondrial (Gpam)
3. Transport: LPA(15:0/0:0) [Mitochondrial Outer Membrane] => LPA(15:0/0:0) [Endoplasmic Reticulum Membrane]
4. Gondoyl-CoA + LPA(15:0/0:0) => Coenzyme A + PA(15:0/20:1(11Z)); enzyme: 1-acyl-sn-glycerol-3-phosphate acyltransferase beta (Agpat2)
5. Water + PA(15:0/20:1(11Z)) => DG(15:0/20:1(11Z)/0:0) + Phosphate; enzyme: Phosphatidate phosphatase LPIN1 (Lpin1)
6. Nervonoyl-CoA + DG(15:0/20:1(11Z)/0:0) => Coenzyme A + TG(15:0/20:1(11Z)/24:1(15Z)); enzyme: Diacylglycerol O-acyltransferase 1 (Dgat1)

Linked pathways:
Glycolysis via Dihydroxyacetone phosphate

Pathway: De Novo Triacylglycerol Biosynthesis TG(15:0/20:1(11Z)/24:1(15Z)) (SMP0065001, PW066011)